GCA_036503815.1 (dienerlab/2026_strain_course): (5Z)-dodecenoate biosynthesis I
Organism: an organism or community that the file does not name
75 reactions and 11 genes.

1. Dodecanoyl-[acyl-carrier protein]:malonyl-CoA C-acyltransferase(decarboxylating, oxoacyl- and enoyl-reducing) (rxn05324_c0), EC 2.3.1.85, 2.3.1.86
   H+ + NADH + (2E)-Dodecenoyl-[acp] -> NAD + Dodecanoyl-ACP  (cytosol)
   Genes: AP027764_1_2073 or AP027764_1_2174 or AP027764_1_2554 or AP027764_1_3781 or AP027764_1_778

2. dodecanoyl-[acyl-carrier-protein]:malonyl-[acyl-carrier-protein] C-acyltransferase (decarboxylating) (rxn05345_c0), EC 2.3.1.85, 2.3.1.86
   H+ + Dodecanoyl-ACP + Malonyl-acyl-carrierprotein- -> CO2 + 3-oxotetradecanoyl-acp + ACP  (cytosol)
   Genes: AP027764_1_1469 or AP027764_1_2073 or AP027764_1_2174 or AP027764_1_2732 or AP027764_1_2736 or AP027764_1_3781 or AP027764_1_778

3. (3R)-3-Hydroxytetradecanoyl-[acyl-carrier-protein]:NADP+ oxidoreductase (rxn05342_c0), EC 2.3.1.85, 2.3.1.86
   NADP + HMA <-> H+ + NADPH + 3-oxotetradecanoyl-acp  (cytosol)
   Genes: AP027764_1_2073 or AP027764_1_2174 or AP027764_1_2734 or AP027764_1_3781 or AP027764_1_778

4. (3R)-3-Hydroxybutanoyl-[acyl-carrier-protein] hydro-lyase (rxn05329_c0), EC 4.2.1.59
   (R)-3-Hydroxybutanoyl-[acyl-carrier protein] -> H2O + But-2-enoyl-[acyl-carrier protein]  (cytosol)
   Genes: AP027764_1_2879 or AP027764_1_3636

5. Butyryl-[acyl-carrier protein]:malonyl-CoA C-acyltransferase(decarboxylating, oxoacyl- and enoyl-reducing) (rxn05322_c0), EC 2.3.1.85, 2.3.1.86
   H+ + NADH + But-2-enoyl-[acyl-carrier protein] -> NAD + Butyryl-ACP  (cytosol)
   Genes: AP027764_1_2073 or AP027764_1_2174 or AP027764_1_2554 or AP027764_1_3781 or AP027764_1_778

6. butyryl-[acyl-carrier protein]:malonyl-[acyl-carrier-protein] C-acyltransferase (decarboxylating) (rxn05346_c0), EC 2.3.1.85, 2.3.1.86
   H+ + Butyryl-ACP + Malonyl-acyl-carrierprotein- -> CO2 + 3-Oxohexanoyl-[acp] + ACP  (cytosol)
   Genes: AP027764_1_1469 or AP027764_1_2073 or AP027764_1_2174 or AP027764_1_2732 or AP027764_1_2736 or AP027764_1_3781 or AP027764_1_778

7. (3R)-3-Hydroxyhexanoyl-[acyl-carrier-protein]:NADP+ oxidoreductase (rxn05337_c0), EC 2.3.1.85, 2.3.1.86
   NADP + D-3-Hydroxyhexanoyl-[acp] <-> H+ + NADPH + 3-Oxohexanoyl-[acp]  (cytosol)
   Genes: AP027764_1_2073 or AP027764_1_2174 or AP027764_1_2734 or AP027764_1_3781 or AP027764_1_778

8. 3-hydroxyacyl-[acyl-carrier-protein] dehydratase (n-C4:0) (rxn07981_c0), EC 4.2.1.59
   (R)-3-Hydroxyacyl-[acyl-carrier protein] <-> H2O + But-2-enoyl-[acyl-carrier protein]  (cytosol)
   Genes: AP027764_1_2879 or AP027764_1_3636

9. (3R)-3-Hydroxybutanoyl-[acyl-carrier-protein] hydro-lyase (rxn05330_c0), EC 2.3.1.85, 2.3.1.86
   D-3-Hydroxyhexanoyl-[acp] <-> H2O + (2E)-Hexenoyl-[acp]  (cytosol)
   Genes: AP027764_1_2073 or AP027764_1_2174 or AP027764_1_2879 or AP027764_1_3636 or AP027764_1_3781 or AP027764_1_778

10. Hexanoyl-[acyl-carrier protein]:malonyl-CoA C-acyltransferase(decarboxylating, oxoacyl- and enoyl-reducing) (rxn05326_c0), EC 2.3.1.85, 2.3.1.86
   H+ + NADH + (2E)-Hexenoyl-[acp] -> NAD + Hexanoyl-ACP  (cytosol)
   Genes: AP027764_1_2073 or AP027764_1_2174 or AP027764_1_2554 or AP027764_1_3781 or AP027764_1_778

11. hexanoyl-[acyl-carrier protein]:malonyl-[acyl-carrier-protein] C-acyltransferase (decarboxylating) (rxn05350_c0), EC 2.3.1.85, 2.3.1.86
   H+ + Hexanoyl-ACP + Malonyl-acyl-carrierprotein- -> CO2 + 3-oxooctanoyl-acp + ACP  (cytosol)
   Genes: AP027764_1_1469 or AP027764_1_2073 or AP027764_1_2174 or AP027764_1_2732 or AP027764_1_2736 or AP027764_1_3781 or AP027764_1_778

12. (3R)-3-Hydroxyoctanoyl-[acyl-carrier-protein]:NADP+ oxidoreductase (rxn05341_c0), EC 2.3.1.85, 2.3.1.86
   NADP + (R)-3-Hydroxyoctanoyl-[acyl-carrier protein] <-> H+ + NADPH + 3-oxooctanoyl-acp  (cytosol)
   Genes: AP027764_1_2073 or AP027764_1_2174 or AP027764_1_2734 or AP027764_1_3781 or AP027764_1_778

13. (3R)-3-Hydroxypalmitoyl-[acyl-carrier-protein] hydro-lyase (rxn05332_c0), EC 2.3.1.85, 2.3.1.86
   R-3-hydroxypalmitoyl-acyl-carrierprotein- <-> H2O + (2E)-Hexadecenoyl-[acp]  (cytosol)
   Genes: AP027764_1_2073 or AP027764_1_2174 or AP027764_1_2879 or AP027764_1_3636 or AP027764_1_3781 or AP027764_1_778

14. Hexadecanoyl-[acyl-carrier protein]:malonyl-CoA C-acyltransferase(decarboxylating, oxoacyl- and enoyl-reducing) (rxn05328_c0), EC 2.3.1.85, 2.3.1.86
   H+ + NADH + (2E)-Hexadecenoyl-[acp] -> NAD + hexadecanoyl-acp  (cytosol)
   Genes: AP027764_1_2073 or AP027764_1_2174 or AP027764_1_2554 or AP027764_1_3781 or AP027764_1_778

15. trans hexadecenoyl-[acp] reductase (rxn08392_c0), EC 1.3.1.9
   H+ + NADH + (2E)-Hexadecenoyl-[acp] -> NAD + Palmitoyl-ACP  (cytosol)
   Genes: AP027764_1_2554

16. 3-oxoacyl-[acyl-carrier-protein] synthase (n-C18:0) (rxn08001_c0), EC 2.3.1.179, 2.3.1.41
   H+ + Malonyl-acyl-carrierprotein- + Palmitoyl-ACP -> CO2 + ACP + 3-Oxooctadecanoyl-[acyl-carrier protein]  (cytosol)
   Genes: AP027764_1_1469 or AP027764_1_2732

17. 3-oxoacyl-[acyl-carrier-protein] reductase (n-C18:0) (rxn07992_c0), EC 1.1.1.100
   H+ + NADPH + 3-Oxooctadecanoyl-[acyl-carrier protein] <-> NADP + R-3-Hydroxyoctadecanoyl-acyl-carrierprotein-  (cytosol)
   Genes: AP027764_1_2734

18. 3-hydroxyacyl-[acyl-carrier-protein] dehydratase (n-C18:0) (rxn07979_c0), EC 4.2.1.59
   R-3-Hydroxyoctadecanoyl-acyl-carrierprotein- -> H2O + trans-octadec-2-enoyl-[acyl-carrier protein]  (cytosol)
   Genes: AP027764_1_2879 or AP027764_1_3636

19. (3R)-3-Hydroxybutanoyl-[acyl-carrier-protein] hydro-lyase (rxn05334_c0), EC 2.3.1.85, 2.3.1.86
   (R)-3-Hydroxyoctanoyl-[acyl-carrier protein] -> H2O + (2E)-Octenoyl-[acp]  (cytosol)
   Genes: AP027764_1_2073 or AP027764_1_2174 or AP027764_1_2879 or AP027764_1_3636 or AP027764_1_3781 or AP027764_1_778

20. Octanoyl-[acyl-carrier protein]:malonyl-CoA C-acyltransferase(decarboxylating, oxoacyl- and enoyl-reducing) (rxn05325_c0), EC 2.3.1.85, 2.3.1.86
   H+ + NADH + (2E)-Octenoyl-[acp] -> NAD + Octanoyl-ACP  (cytosol)
   Genes: AP027764_1_2073 or AP027764_1_2174 or AP027764_1_2554 or AP027764_1_3781 or AP027764_1_778

21. Octanoyl-[acyl-carrier protein]:malonyl-[acyl-carrier-protein] C-acyltransferase (decarboxylating) (rxn05343_c0), EC 2.3.1.85, 2.3.1.86
   H+ + Octanoyl-ACP + Malonyl-acyl-carrierprotein- -> CO2 + 3-oxodecanoyl-acp + ACP  (cytosol)
   Genes: AP027764_1_1469 or AP027764_1_2073 or AP027764_1_2174 or AP027764_1_2732 or AP027764_1_2736 or AP027764_1_3781 or AP027764_1_778

22. (3R)-3-Hydroxydecanoyl-[acyl-carrier-protein]:NADP+ oxidoreductase (rxn05338_c0), EC 2.3.1.85, 2.3.1.86
   H+ + NADPH + 3-oxodecanoyl-acp -> NADP + (R)-3-Hydroxydecanoyl-[acyl-carrier protein]  (cytosol)
   Genes: AP027764_1_2073 or AP027764_1_2174 or AP027764_1_2734 or AP027764_1_3781 or AP027764_1_778

23. (3R)-3-Hydroxybutanoyl-[acyl-carrier-protein] hydro-lyase (rxn05333_c0), EC 2.3.1.85, 2.3.1.86
   (R)-3-Hydroxydecanoyl-[acyl-carrier protein] <-> H2O + (2E)-Decenoyl-[acp]  (cytosol)
   Genes: AP027764_1_2073 or AP027764_1_2174 or AP027764_1_2879 or AP027764_1_3636 or AP027764_1_3781 or AP027764_1_778

24. Decanoyl-[acyl-carrier protein]:malonyl-CoA C-acyltransferase(decarboxylating, oxoacyl- and enoyl-reducing) (rxn05327_c0), EC 2.3.1.85, 2.3.1.86
   H+ + NADH + (2E)-Decenoyl-[acp] -> NAD + Decanoyl-ACP  (cytosol)
   Genes: AP027764_1_2073 or AP027764_1_2174 or AP027764_1_2554 or AP027764_1_3781 or AP027764_1_778

25. Decanoyl-[acyl-carrier protein]:malonyl-[acyl-carrier-protein] C-acyltransferase (decarboxylating) (rxn05348_c0), EC 2.3.1.85, 2.3.1.86
   H+ + Decanoyl-ACP + Malonyl-acyl-carrierprotein- -> CO2 + 3-oxododecanoyl-acp + ACP  (cytosol)
   Genes: AP027764_1_1469 or AP027764_1_2073 or AP027764_1_2174 or AP027764_1_2732 or AP027764_1_2736 or AP027764_1_3781 or AP027764_1_778

26. (3R)-3-Hydroxydodecanoyl-[acyl-carrier-protein]:NADP+ oxidoreductase (rxn05340_c0), EC 2.3.1.85, 2.3.1.86
   NADP + D-3-Hydroxydodecanoyl-[acp] <-> H+ + NADPH + 3-oxododecanoyl-acp  (cytosol)
   Genes: AP027764_1_2073 or AP027764_1_2174 or AP027764_1_2734 or AP027764_1_3781 or AP027764_1_778

27. (3R)-3-Hydroxypalmitoyl-[acyl-carrier-protein] hydro-lyase (rxn05335_c0), EC 2.3.1.85, 2.3.1.86
   HMA <-> H2O + (2E)-Tetradecenoyl-[acp]  (cytosol)
   Genes: AP027764_1_2073 or AP027764_1_2174 or AP027764_1_2879 or AP027764_1_3636 or AP027764_1_3781 or AP027764_1_778

28. Tetradecanoyl-[acyl-carrier protein]:malonyl-CoA C-acyltransferase(decarboxylating, oxoacyl- and enoyl-reducing) (rxn05323_c0), EC 2.3.1.85, 2.3.1.86
   H+ + NADH + (2E)-Tetradecenoyl-[acp] -> NAD + Myristoyl-ACP  (cytosol)
   Genes: AP027764_1_2073 or AP027764_1_2174 or AP027764_1_2554 or AP027764_1_3781 or AP027764_1_778

29. Tetradecanoyl-[acyl-carrier protein]:malonyl-[acyl-carrier-protein] C-acyltransferase (decarboxylating) (rxn05344_c0), EC 2.3.1.85, 2.3.1.86
   H+ + Myristoyl-ACP + Malonyl-acyl-carrierprotein- -> CO2 + 3-oxohexadecanoyl-acp + ACP  (cytosol)
   Genes: AP027764_1_1469 or AP027764_1_2073 or AP027764_1_2174 or AP027764_1_2732 or AP027764_1_2736 or AP027764_1_3781 or AP027764_1_778

30. (3R)-3-Hydroxypalmitoyl-[acyl-carrier-protein]:NADP+ oxidoreductase (rxn05336_c0), EC 2.3.1.85, 2.3.1.86
   NADP + R-3-hydroxypalmitoyl-acyl-carrierprotein- <-> H+ + NADPH + 3-oxohexadecanoyl-acp  (cytosol)
   Genes: AP027764_1_2073 or AP027764_1_2174 or AP027764_1_2734 or AP027764_1_3781 or AP027764_1_778

31. (3R)-3-Hydroxybutanoyl-[acyl-carrier protein]:NADP+ oxidoreductase (rxn05339_c0), EC 2.3.1.85, 2.3.1.86
   NADP + (R)-3-Hydroxybutanoyl-[acyl-carrier protein] <-> H+ + NADPH + Acetoacetyl-ACP  (cytosol)
   Genes: AP027764_1_2073 or AP027764_1_2174 or AP027764_1_2734 or AP027764_1_3781 or AP027764_1_778

32. Acyl-[acyl-carrier-protein]:malonyl-[acyl-carrier-protein] C-acyltransferase (decarboxylating) (rxn05347_c0), EC 2.3.1.85, 2.3.1.86
   H+ + Malonyl-acyl-carrierprotein- + Acetyl-ACP -> CO2 + Acetoacetyl-ACP + ACP  (cytosol)
   Genes: AP027764_1_1469 or AP027764_1_2073 or AP027764_1_2174 or AP027764_1_2732 or AP027764_1_2736 or AP027764_1_3781 or AP027764_1_778

33. 4-methyl-3-oxo-hexanoyl-ACP:NADP+ oxidoreductase (rxn05360_c0), EC 1.1.1.100
   H+ + NADPH + 4-methyl-3-oxo-hexanoyl-ACP <-> NADP + 4-methyl-3-hydroxy-hexanoyl-ACP  (cytosol)
   Genes: AP027764_1_2734

34. 6-methyl-3-oxo-octanoyl-ACP:NADP+ oxidoreductase (rxn05364_c0), EC 1.1.1.100
   H+ + NADPH + 6-methyl-3-oxo-octanoyl-ACP <-> NADP + 6-methyl-3-hydroxy-octanoyl-ACP  (cytosol)
   Genes: AP027764_1_2734

35. 8-methyl-3-oxo-decanoyl-ACP:NADP+ oxidoreductase (rxn05368_c0), EC 1.1.1.100
   H+ + NADPH + 8-methyl-3-oxo-decanoyl-ACP <-> NADP + 8-methyl-3-hydroxy-decanoyl-ACP  (cytosol)
   Genes: AP027764_1_2734

36. 10-methyl-3-oxo-dodecanoyl-ACP:NADP+ oxidoreductase (rxn05372_c0), EC 1.1.1.100
   H+ + NADPH + 10-methyl-3-oxo-dodecanoyl-ACP <-> NADP + 10-methyl-3-hydroxy-dodecanoyl-ACP  (cytosol)
   Genes: AP027764_1_2734

37. 12-methyl-3-oxo-tetra-decanoyl-ACP:NADP+ oxidoreductase (rxn05376_c0), EC 1.1.1.100
   H+ + NADPH + 12-methyl-3-oxo-tetra-decanoyl-ACP <-> NADP + 12-methyl-3-hydroxy-tetra-decanoyl-ACP  (cytosol)
   Genes: AP027764_1_2734

38. 14-methyl-3-oxo-hexa-decanoyl-ACP:NADP+ oxidoreductase (rxn05380_c0), EC 1.1.1.100
   H+ + NADPH + 14-methyl-3-oxo-hexa-decanoyl-ACP <-> NADP + 14-methyl-3-hydroxy-hexa-decanoyl-ACP  (cytosol)
   Genes: AP027764_1_2734

39. 5-methyl-3-oxo-hexanoyl-ACP:NADP+ oxidoreductase (rxn05385_c0), EC 1.1.1.100
   H+ + NADPH + 5-methyl-3-oxo-hexanoyl-ACP <-> NADP + 5-methyl-3-hydroxy-hexanoyl-ACP  (cytosol)
   Genes: AP027764_1_2734

40. 7-methyl-3-oxo-octanoyl-ACP:NADP+ oxidoreductase (rxn05389_c0), EC 1.1.1.100
   H+ + NADPH + 7-methyl-3-oxo-octanoyl-ACP <-> NADP + 7-methyl-3-hydroxy-octanoyl-ACP  (cytosol)
   Genes: AP027764_1_2734

41. 9-methyl-3-oxo-decanoyl-ACP:NADP+ oxidoreductase (rxn05393_c0), EC 1.1.1.100
   H+ + NADPH + 9-methyl-3-oxo-decanoyl-ACP <-> NADP + 9-methyl-3-hydroxy-decanoyl-ACP  (cytosol)
   Genes: AP027764_1_2734

42. 11-methyl-3-oxo-dodecanoyl-ACP:NADP+ oxidoreductase (rxn05397_c0), EC 1.1.1.100
   H+ + NADPH + 11-methyl-3-oxo-dodecanoyl-ACP <-> NADP + 11-methyl-3-hydroxy-dodecanoyl-ACP  (cytosol)
   Genes: AP027764_1_2734

43. 13-methyl-3-oxo-tetra-decanoyl-ACP:NADP+ oxidoreductase (rxn05401_c0), EC 1.1.1.100
   H+ + NADPH + 13-methyl-3-oxo-tetra-decanoyl-ACP <-> NADP + 13-methyl-3-hydroxy-tetra-decanoyl-ACP  (cytosol)
   Genes: AP027764_1_2734

44. 15-methyl-3-oxo-hexa-decanoyl-ACP:NADP+ oxidoreductase (rxn05405_c0), EC 1.1.1.100
   H+ + NADPH + 15-methyl-3-oxo-hexa-decanoyl-ACP <-> NADP + 15-methyl-3-hydroxy-hexa-decanoyl-ACP  (cytosol)
   Genes: AP027764_1_2734

45. 4-methyl-3-oxo-pentanoyl-ACP:NADP+ oxidoreductase (rxn05410_c0), EC 1.1.1.100
   H+ + NADPH + 4-methyl-3-oxo-pentanoyl-ACP <-> NADP + 4-methyl-3-hydroxy-pentanoyl-ACP  (cytosol)
   Genes: AP027764_1_2734

46. 6-methyl-3-oxo-heptanoyl-ACP:NADP+ oxidoreductase (rxn05414_c0), EC 1.1.1.100
   H+ + NADPH + 6-methyl-3-oxo-heptanoyl-ACP <-> NADP + 6-methyl-3-hydroxy-heptanoyl-ACP  (cytosol)
   Genes: AP027764_1_2734

47. 8-methyl-3-oxo-nonanoyl-ACP:NADP+ oxidoreductase (rxn05418_c0), EC 1.1.1.100
   H+ + NADPH + 8-methyl-3-oxo-nonanoyl-ACP <-> NADP + 8-methyl-3-hydroxy-nonanoyl-ACP  (cytosol)
   Genes: AP027764_1_2734

48. 10-methyl-3-oxo-undecanoyl-ACP:NADP+ oxidoreductase (rxn05422_c0), EC 1.1.1.100
   H+ + NADPH + 10-methyl-3-oxo-undecanoyl-ACP <-> NADP + 10-methyl-3-hydroxy-undecanoyl-ACP  (cytosol)
   Genes: AP027764_1_2734

49. 12-methyl-3-oxo-tridecanoyl-ACP:NADP+ oxidoreductase (rxn05426_c0), EC 1.1.1.100
   H+ + NADPH + 12-methyl-3-oxo-tridecanoyl-ACP <-> NADP + 12-methyl-3-hydroxy-tridecanoyl-ACP  (cytosol)
   Genes: AP027764_1_2734

50. 14-methyl-3-oxo-pentadecanoyl-ACP:NADP+ oxidoreductase (rxn05430_c0), EC 1.1.1.100
   H+ + NADPH + 14-methyl-3-oxo-pentadecanoyl-ACP <-> NADP + 14-methyl-3-hydroxy-pentadecanoyl-ACP  (cytosol)
   Genes: AP027764_1_2734

51. 3-Hydroxyoctodecanoyl-ACP:NADP+ oxidoreductase (rxn05461_c0), EC 1.1.1.100
   H+ + NADPH + 3-Oxooctodecanoyl-ACP <-> NADP + 3-Hydroxyoctodecanoyl-ACP  (cytosol)
   Genes: AP027764_1_2734

52. acyl-[acyl-carrier-protein]:NAD+ oxidoreductase (rxn05994_c0), EC 1.3.1.9
   H+ + NADH + trans-2,3-Dehydroacyl-[acyl-carrier protein] -> NAD + Acyl-[acyl-carrier protein]  (cytosol)
   Genes: AP027764_1_2554

53. (3R)-3-Hydroxypalmitoyl-[acyl-carrier protein] hydro-lyase (rxn06698_c0), EC 4.2.1.59
   R-3-hydroxypalmitoyl-acyl-carrierprotein- <-> H2O + 2-Hexadecenoyl-[acyl-carrier protein]  (cytosol)
   Genes: AP027764_1_2879 or AP027764_1_3636

54. rxn07579 (rxn07579_c0), EC 1.3.1.9
   H+ + NADH + (2E)-Octadecenoyl-[acp] -> NAD + Stearoyl-[acyl-carrier protein]  (cytosol)
   Genes: AP027764_1_2554

55. 3-oxoacyl-[acyl-carrier-protein] synthase (n-C12:1) (rxn07997_c0), EC 2.3.1.179, 2.3.1.41
   H+ + Malonyl-acyl-carrierprotein- + cis-dec-3-enoyl-[acyl-carrier protein] -> CO2 + ACP + 3-oxo-cis-dodec-5-enoyl-[acyl-carrier protein]  (cytosol)
   Genes: AP027764_1_1469 or AP027764_1_2732

56. 3-oxoacyl-[acyl-carrier-protein] reductase (n-C12:1) (rxn07987_c0), EC 1.1.1.100
   H+ + NADPH + 3-oxo-cis-dodec-5-enoyl-[acyl-carrier protein] <-> NADP + (R)-3-hydroxy-cis-dodec-5-enoyl-[acyl-carrier protein]  (cytosol)
   Genes: AP027764_1_2734

57. 3-hydroxyacyl-[acyl-carrier-protein] dehydratase (n-C12:1) (rxn07976_c0), EC 4.2.1.59
   (R)-3-hydroxy-cis-dodec-5-enoyl-[acyl-carrier protein] -> H2O + trans-3-cis-5-dodecenoyl-[acyl-carrier protein]  (cytosol)
   Genes: AP027764_1_2879 or AP027764_1_3636

58. enoyl-[acyl-carrier-protein] reductase (NADH) (n-C12:1) (rxn08386_c0), EC 1.3.1.9
   H+ + NADH + trans-3-cis-5-dodecenoyl-[acyl-carrier protein] <-> NAD + cis-dodec-5-enoyl-[acyl-carrier protein]  (cytosol)
   Genes: AP027764_1_2554

59. 3-oxoacyl-[acyl-carrier-protein] synthase (n-C14:1) (rxn07998_c0), EC 2.3.1.179, 2.3.1.41
   H+ + Malonyl-acyl-carrierprotein- + cis-dodec-5-enoyl-[acyl-carrier protein] -> CO2 + ACP + 3-oxo-cis-myristol-7-eoyl-[acyl-carrier protein]  (cytosol)
   Genes: AP027764_1_1469 or AP027764_1_2732

60. 3-oxoacyl-[acyl-carrier-protein] reductase (n-C14:1) (rxn07989_c0), EC 1.1.1.100
   H+ + NADPH + 3-oxo-cis-myristol-7-eoyl-[acyl-carrier protein] <-> NADP + (R)-3-hydroxy-cis-myristol-7-eoyl-[acyl-carrier protein]  (cytosol)
   Genes: AP027764_1_2734

61. 3-hydroxyacyl-[acyl-carrier-protein] dehydratase (n-C14:1) (rxn07977_c0), EC 4.2.1.59
   (R)-3-hydroxy-cis-myristol-7-eoyl-[acyl-carrier protein] -> H2O + trans-3-cis-7-myristoleoyl-[acyl-carrier protein]  (cytosol)
   Genes: AP027764_1_2879 or AP027764_1_3636

62. enoyl-[acyl-carrier-protein] reductase (NADH) (n-C14:1) (rxn08390_c0), EC 1.3.1.9
   H+ + NADH + trans-3-cis-7-myristoleoyl-[acyl-carrier protein] <-> NAD + Tetradecenoyl-ACP  (cytosol)
   Genes: AP027764_1_2554

63. 3-oxoacyl-[acyl-carrier-protein] synthase (n-C16:1) (rxn08000_c0), EC 2.3.1.179, 2.3.1.41
   H+ + Malonyl-acyl-carrierprotein- + Tetradecenoyl-ACP -> CO2 + ACP + 3-oxo-cis-palm-9-eoyl-[acyl-carrier protein]  (cytosol)
   Genes: AP027764_1_1469 or AP027764_1_2732

64. 3-oxoacyl-[acyl-carrier-protein] reductase (n-C16:1) (rxn07991_c0), EC 1.1.1.100
   H+ + NADPH + 3-oxo-cis-palm-9-eoyl-[acyl-carrier protein] <-> NADP + (R)-3-hydroxy-cis-palm-9-eoyl-[acyl-carrier protein]  (cytosol)
   Genes: AP027764_1_2734

65. 3-hydroxyacyl-[acyl-carrier-protein] dehydratase (n-C16:1) (rxn07978_c0), EC 4.2.1.59
   (R)-3-hydroxy-cis-palm-9-eoyl-[acyl-carrier protein] -> H2O + trans-3-cis-9-palmitoleoyl-[acyl-carrier protein]  (cytosol)
   Genes: AP027764_1_2879 or AP027764_1_3636

66. enoyl-[acyl-carrier-protein] reductase (NADH) (n-C16:1) (rxn08394_c0), EC 1.3.1.9
   H+ + NADH + trans-3-cis-9-palmitoleoyl-[acyl-carrier protein] <-> NAD + Hexadecenoyl-ACP  (cytosol)
   Genes: AP027764_1_2554

67. 3-oxoacyl-[acyl-carrier-protein] synthase (n-C18:1) (rxn08002_c0), EC 2.3.1.179, 2.3.1.41
   H+ + Malonyl-acyl-carrierprotein- + Hexadecenoyl-ACP -> CO2 + ACP + 3-oxo-cis-vacc-11-enoyl-[acyl-carrier protein]  (cytosol)
   Genes: AP027764_1_1469 or AP027764_1_2732

68. 3-oxoacyl-[acyl-carrier-protein] reductase (n-C18:1) (rxn07993_c0), EC 1.1.1.100
   H+ + NADPH + 3-oxo-cis-vacc-11-enoyl-[acyl-carrier protein] <-> NADP + (R)-3-hydroxy-cis-vacc-11-enoyl-[acyl-carrier protein]  (cytosol)
   Genes: AP027764_1_2734

69. 3-hydroxyacyl-[acyl-carrier-protein] dehydratase (n-C18:1) (rxn07980_c0), EC 4.2.1.59
   (R)-3-hydroxy-cis-vacc-11-enoyl-[acyl-carrier protein] -> H2O + trans-3-cis-11-vacceoyl-[acyl-carrier protein]  (cytosol)
   Genes: AP027764_1_2879 or AP027764_1_3636

70. enoyl-[acyl-carrier-protein] reductase (NADH) (n-C18:1) (rxn08398_c0), EC 1.3.1.9
   H+ + NADH + trans-3-cis-11-vacceoyl-[acyl-carrier protein] <-> NAD + Octadecenoyl-ACP  (cytosol)
   Genes: AP027764_1_2554

71. b-ketoacyl synthetase (Iso-C14:0) (rxn13667_c0), EC 2.3.1.179, 2.3.1.41
   12 H+ + 8 NADPH + 4 Malonyl-acyl-carrierprotein- + Iso-C6:0 ACP -> 4 H2O + 4 CO2 + 8 NADP + 4 ACP + Iso-C14:0 ACP  (cytosol)
   Genes: AP027764_1_1469 or AP027764_1_2732

72. b-ketoacyl synthetase (Iso-C15:0) (rxn13668_c0), EC 2.3.1.179, 2.3.1.41
   12 H+ + 8 NADPH + 4 Malonyl-acyl-carrierprotein- + Iso-C7:0 ACP -> 4 H2O + 4 CO2 + 8 NADP + 4 ACP + iso-C15:0 ACP  (cytosol)
   Genes: AP027764_1_1469 or AP027764_1_2732

73. b-ketoacyl synthetase (C15:0) (rxn13669_c0), EC 2.3.1.179, 2.3.1.41
   15 H+ + 10 NADPH + 5 Malonyl-acyl-carrierprotein- + Fatty Acid (n-C5:0 ACP) -> 5 H2O + 5 CO2 + 10 NADP + 5 ACP + pentadecanoyl-ACP (n-C15:0ACP)  (cytosol)
   Genes: AP027764_1_1469 or AP027764_1_2732

74. b-ketoacyl synthetase (Iso-C16:0) (rxn13671_c0), EC 2.3.1.179, 2.3.1.41
   15 H+ + 10 NADPH + 5 Malonyl-acyl-carrierprotein- + Iso-C6:0 ACP -> 5 H2O + 5 CO2 + 10 NADP + 5 ACP + Iso-C16:0 ACP  (cytosol)
   Genes: AP027764_1_1469 or AP027764_1_2732

75. b-ketoacyl synthetase (C17:0) (rxn13673_c0), EC 2.3.1.179, 2.3.1.41
   18 H+ + 12 NADPH + 6 Malonyl-acyl-carrierprotein- + Fatty Acid (n-C5:0 ACP) -> 6 H2O + 6 CO2 + 12 NADP + 6 ACP + heptadecanoyl-ACP (n-C17:0ACP)  (cytosol)
   Genes: AP027764_1_1469 or AP027764_1_2732

Genes: AP027764_1_2073, AP027764_1_2174, AP027764_1_2554, AP027764_1_3781, AP027764_1_778, AP027764_1_2879, AP027764_1_3636, AP027764_1_2734, AP027764_1_1469, AP027764_1_2732, AP027764_1_2736